# D-Amino acid metabolism - Aneurinibacillus sp. Ricciae_BoGa-3
KEGG pathway aneu00470
Organism: Aneurinibacillus sp. Ricciae_BoGa-3 (Prokaryotes > Bacteria > Bacilli > Aneurinibacillus)
The steps and any description are KEGG's general ones. This genome's genes are matched to them by orthology.
Only part of this genome's gene assignments is listed here.
Class: Metabolism > Metabolism of other amino acids

[Reactions]
* L-Alanine <=> D-Alanine (R00401, EC 5.1.1.1). Catalysed by alanine racemase: alr (PP175_03055).
* D-Glutamine => D-Glutamate. D-Glutamine + H2O <=> D-Glutamate + Ammonia (R01579, EC 3.5.1.2). Catalysed by phosphoribosylformylglycinamidine synthase subunit PurQ / glutaminase: purQ (PP175_03205).
* D-Glutamate => UDP-N-acetylmuramoyl-L-alanyl-D-glutamate. ATP + UDP-N-acetylmuramoyl-L-alanine + D-Glutamate <=> ADP + Orthophosphate + UDP-N-acetylmuramoyl-L-alanyl-D-glutamate (R02783, EC 6.3.2.9). Catalysed by UDP-N-acetylmuramoylalanine--D-glutamate ligase: murD (PP175_16940).
* L-Glutamate <=> D-Glutamate (R00260, EC 5.1.1.3). Catalysed by glutamate racemase: murI (PP175_06985), racE (PP175_20495).
* LL-2,6-Diaminoheptanedioate <=> meso-2,6-Diaminoheptanedioate (R02735, EC 5.1.1.7). Catalysed by diaminopimelate epimerase: dapF (PP175_16720).
* meso-2,6-Diaminoheptanedioate => L-Lysine. meso-2,6-Diaminoheptanedioate <=> L-Lysine + CO2 (R00451, EC 4.1.1.20). Catalysed by diaminopimelate decarboxylase: lysA (PP175_08895).
